Oscillatoria-nigro-viridis (paromita98/RECONSTRUCTION-OF-GENOME-SCALE-METABOLIC-MODEL): L-aspartate degradation II
Organism: an organism or community that the file does not name
8 reactions and 4 genes.

reaction | equation | compartment | EC | gene rule | PMID
(S)-malate:NAD+ oxidoreductase | NAD + L-Malate <-> H+ + NADH + Oxaloacetate | cytosol | 1.1.1.37 | NC_019729_1_5493174_5493995 | -
L-Aspartate:2-oxoglutarate aminotransferase | 2-Oxoglutarate + L-Aspartate <-> L-Glutamate + Oxaloacetate | cytosol | 2.6.1.1 | NC_019729_1_1965536_1966696 | -
L-Phenylalanine:2-oxoglutarate aminotransferase | 2-Oxoglutarate + L-Phenylalanine <-> L-Glutamate + Phenylpyruvate | cytosol | 2.6.1.1, 2.6.1.57, 2.6.1.27 | NC_019729_1_1965536_1966696 or NC_019729_1_4043590_4044735 | -
L-Tyrosine:2-oxoglutarate aminotransferase | 2-Oxoglutarate + L-Tyrosine <-> L-Glutamate + p-hydroxyphenylpyruvate | cytosol | 2.6.1.1 | NC_019729_1_1965536_1966696 or NC_019729_1_4043590_4044735 | -
L-Cysteine:2-oxoglutarate aminotransferase | 2-Oxoglutarate + L-Cysteine <-> L-Glutamate + Mercaptopyruvate | cytosol | 2.6.1.1 | NC_019729_1_1965536_1966696 or NC_019729_1_7356556_7355411 | -
L-Cysteate:2-oxoglutarate aminotransferase | 2-Oxoglutarate + L-Cysteate <-> L-Glutamate + 3-Sulfopyruvate | cytosol | 2.6.1.1 | NC_019729_1_1965536_1966696 | -
3-Sulfino-L-alanine:2-oxoglutarate aminotransferase | 2-Oxoglutarate + 3-Sulfinoalanine <-> L-Glutamate + 3-Sulfinopyruvate | cytosol | 2.6.1.1 | NC_019729_1_1965536_1966696 | -
L-erythro-4-Hydroxyglutamate:2-oxoglutarate aminotransferase | 2-Oxoglutarate + (2S,4R)-2-amino-4-hydroxypentanedioate <-> L-Glutamate + (2R)-2-hydroxy-4-oxopentanedioate | cytosol | 2.6.1.1 | NC_019729_1_1965536_1966696 | -

Genes: NC_019729_1_5493174_5493995, NC_019729_1_1965536_1966696, NC_019729_1_4043590_4044735, NC_019729_1_7356556_7355411